bg11-EX_photon_e478.046-control_0h_30Context_Model (extrevaro/e-merlin): Glutamate metabolism
Organism: an organism or community that the file does not name
5 reactions and 7 genes.
The model file names no subsystems; reactions are grouped by the subsystem or pathway that their identifiers have in BiGG, VMH, KEGG or MetaCyc, so a group may be only a fragment of its pathway.

reaction | equation | compartment | EC | gene rule | PMID
GLUN: Glutaminase | H2O + L-Glutamine => L-Glutamate + Ammonium | cytosol | 1.4.1.13, 1.4.7.1, 3.5.1.2 | SGL_RS09060 | -
GLUDC: Glutamate Decarboxylase | H+ + L-Glutamate => CO2 + 4-Aminobutanoate | cytosol | 4.1.1.15 | SGL_RS04385 | -
GLUDy: Glutamate dehydrogenase (NADP) | H2O + NADP+ + L-Glutamate <=> H+ + NADPH + 2-Oxoglutarate + Ammonium | cytosol | 1.4.1.13, 1.4.1.3, 1.4.1.4 | SGL_RS16330 | -
GLUSx: Glutamate synthase  NADH2 | H+ + NADH + 2-Oxoglutarate + L-Glutamine => NAD+ + 2 L-Glutamate | cytosol | 1.4.1.14 | SGL_RS02895 and SGL_RS04160 | -
GLNS: Glutamine synthetase | ATP C10H12N5O13P3 + L-Glutamate + Ammonium => ADP C10H12N5O10P2 + H+ + Phosphate + L-Glutamine | cytosol | 6.3.1.2 | SGL_RS04340 or SGL_RS11925 | -

Genes: SGL_RS09060, SGL_RS04385, SGL_RS16330, SGL_RS02895, SGL_RS04160, SGL_RS04340, SGL_RS11925